Taurine and hypotaurine metabolism in Pseudomonas sp. UW4
Subsystem of Path2Models BMID000000142352, a genome-scale metabolic model of Pseudomonas sp. UW4. It holds 5 reactions and 13 genes.
The model assigns no subsystems; reactions are grouped by the KEGG pathway of their KEGG reaction, so a group may be only a fragment of its pathway. Arrows are two-way because the pipeline did not curate directions.

1. L-glutamate:NAD+ oxidoreductase (deaminating) (MNXR32818_i), EC 1.4.1.2, 1.4.1.3, 1.4.1.4
   H2O + NAD(+) + L-glutamate ⇌ H(+) + NADH(2-) + NH4(+) + 2-oxoglutarate  (intracellular)
   Genes: PputUW4_02841 or PputUW4_00352 or PputUW4_00353 or PputUW4_02929 or PputUW4_03334

2. Taurine, 2-oxoglutarate:O2 oxidoreductase (sulfite-forming) (MNXR4987_i), EC 1.14.11.17
   CO(2) + ammonioacetaldehyde + succinate(2-) + HSO(3)(-) ⇌ 2-oxoglutarate + taurine + dioxygen  (intracellular)
   Genes: PputUW4_00118 or PputUW4_00169 or PputUW4_00197 or PputUW4_00894

3. (5-L-glutamyl)-peptide:taurine 5-glutamyltransferase (MNXR59275_i), EC 2.3.2.2
   taurine + (5-L-Glutamyl)-peptide ⇌ a peptide + 5-Glutamyl-taurine  (intracellular)
   Genes: PputUW4_01850 or PputUW4_04590

4. L-Alanine:NAD+ oxidoreductase (deaminating) (MNXR621_i), EC 1.4.1.1
   H2O + L-alanine zwitterion + NAD(+) ⇌ H(+) + NADH(2-) + NH4(+) + pyruvate  (intracellular)
   Genes: PputUW4_01441

5. acetyl-CoA:phosphate acetyltransferase (MNXR4502_i), EC 2.3.1.8
   CoA + acetyl phosphate(2-) ⇌ acetyl-CoA(4-) + phosphate  (intracellular)
   Genes: PputUW4_00798